One subsystem of filtered-Reactions.tbl (DriesClose/Validation-PaRMMoSaHN), a genome-scale metabolic model of an organism or community that the file does not name: 41 reactions and 6 genes.

1. Succinyl-CoA:acetyl-CoA C-acyltransferase, EC 2.3.1.9, 2.3.1.16
   CoA + 3-Oxoadipyl-CoA -> Acetyl-CoA + Succinyl-CoA  (cytosol)
   Genes: NOEMGP_10645 or NOEMGP_14215 or NOEMGP_15040
   KEGG R00829; MetaNetX MNXR94967

2. acetyl-CoA:propanoyl-CoA 2-C-acetyltransferase, EC 2.3.1.9, 2.3.1.16
   Acetyl-CoA + Propionyl-CoA <-> CoA + 2-Methylacetoacetyl-CoA  (cytosol)
   Genes: NOEMGP_10645 or NOEMGP_14215 or NOEMGP_15040
   KEGG R00927; MetaNetX MNXR95195

3. butanoyl-CoA:acetyl-CoA C-butanoyltransferase, EC 2.3.1.9, 2.3.1.16
   Acetyl-CoA + Butyryl-CoA <-> CoA + 3-Oxohexanoyl-CoA  (cytosol)
   Genes: NOEMGP_10645 or NOEMGP_14215 or NOEMGP_15040
   KEGG R01177; MetaNetX MNXR95196

4. (S)-Hydroxyhexanoyl-CoA:NAD+ oxidoreductase, EC 1.1.1.35
   NAD + (S)-Hydroxyhexanoyl-CoA <-> H+ + NADH + 3-Oxohexanoyl-CoA  (cytosol)
   Genes: NOEMGP_10635 or NOEMGP_14205 or NOEMGP_15045
   KEGG R04748; MetaNetX MNXR100543

5. Octanoyl-CoA:acetyl-CoA C-acyltransferase, EC 2.3.1.9, 2.3.1.16
   Acetyl-CoA + Octanoyl-CoA <-> CoA + 3-Oxodecanoyl-CoA  (cytosol)
   Genes: NOEMGP_10645 or NOEMGP_14215 or NOEMGP_15040
   KEGG R03778; MetaNetX MNXR95198

6. (S)-Hydroxydecanoyl-CoA:NAD+ oxidoreductase, EC 1.1.1.35
   NAD + (S)-Hydroxydecanoyl-CoA <-> H+ + NADH + 3-Oxodecanoyl-CoA  (cytosol)
   Genes: NOEMGP_10635 or NOEMGP_14205 or NOEMGP_15045
   KEGG R04743; MetaNetX MNXR100545

7. myristoyl-CoA:acetylCoA C-myristoyltransferase, EC 2.3.1.9, 2.3.1.16
   Acetyl-CoA + Myristoyl-CoA <-> CoA + 3-Oxopalmitoyl-CoA  (cytosol)
   Genes: NOEMGP_10645 or NOEMGP_14215 or NOEMGP_15040
   KEGG R03991; MetaNetX MNXR95203

8. (S)-3-Hydroxyhexadecanoyl-CoA:NAD+ oxidoreductase, EC 1.1.1.35
   NAD + (S)-3-Hydroxyhexadecanoyl-CoA <-> H+ + NADH + 3-Oxopalmitoyl-CoA  (cytosol)
   Genes: NOEMGP_10635 or NOEMGP_14205 or NOEMGP_15045
   KEGG R04737; MetaNetX MNXR100548

9. Decanoyl-CoA:acetyl-CoA C-acyltransferase, EC 2.3.1.9, 2.3.1.16
   Acetyl-CoA + Decanoyl-CoA <-> CoA + 3-Oxododecanoyl-CoA  (cytosol)
   Genes: NOEMGP_10645 or NOEMGP_14215 or NOEMGP_15040
   KEGG R04742; MetaNetX MNXR95200

10. (S)-3-Hydroxydodecanoyl-CoA:NAD+ oxidoreductase, EC 1.1.1.35
   NAD + (S)-3-Hydroxydodecanoyl-CoA <-> H+ + NADH + 3-Oxododecanoyl-CoA  (cytosol)
   Genes: NOEMGP_10635 or NOEMGP_14205 or NOEMGP_15045
   KEGG R04741; MetaNetX MNXR100546

11. Hexanoyl-CoA:acetyl-CoA C-acyltransferase, EC 2.3.1.9, 2.3.1.16
   Acetyl-CoA + Hexanoyl-CoA <-> CoA + 3-Oxooctanoyl-CoA  (cytosol)
   Genes: NOEMGP_10645 or NOEMGP_14215 or NOEMGP_15040
   KEGG R04747; MetaNetX MNXR109092

12. (S)-Hydroxyoctanoyl-CoA:NAD+ oxidoreductase, EC 1.1.1.35
   NAD + (S)-Hydroxyoctanoyl-CoA <-> H+ + NADH + 3-Oxooctanoyl-CoA  (cytosol)
   Genes: NOEMGP_10635 or NOEMGP_14205 or NOEMGP_15045
   KEGG R04745; MetaNetX MNXR100544

13. rxn03796, EC 2.3.1.9, 2.3.1.16
   CoA + Benzoyl acetyl-CoA <-> H+ + Acetyl-CoA + Benzoyl-CoA  (cytosol)
   Genes: NOEMGP_10645 or NOEMGP_14215 or NOEMGP_15040
   KEGG R05506; MetaNetX MNXR109642

14. Acyl-CoA:acetyl-CoA C-acyltransferase, EC 2.3.1.9, 2.3.1.16
   Acetyl-CoA + Acyl-CoA <-> CoA + 3-Oxoacyl-CoA  (cytosol)
   Genes: NOEMGP_10645 or NOEMGP_14215 or NOEMGP_15040
   KEGG R00391; MetaNetX MNXR100928

15. (3S)-3-Hydroxyacyl-CoA:NAD+ oxidoreductase, EC 1.1.1.35
   NAD + (S)-3-Hydroxyacyl-CoA <-> H+ + NADH + 3-Oxoacyl-CoA  (cytosol)
   Genes: NOEMGP_10635 or NOEMGP_14205 or NOEMGP_15045
   KEGG R01778; MetaNetX MNXR100551

16. Lauroyl-CoA:acetyl-CoA C-acyltransferase, EC 2.3.1.9, 2.3.1.16
   Acetyl-CoA + Lauroyl-CoA <-> CoA + 3-Oxotetradecanoyl-CoA  (cytosol)
   Genes: NOEMGP_10645 or NOEMGP_14215 or NOEMGP_15040
   KEGG R03858; MetaNetX MNXR95201

17. (S)-3-Hydroxytetradecanoyl-CoA:NAD+ oxidoreductase, EC 1.1.1.35
   H+ + NADH + 3-Oxotetradecanoyl-CoA -> NAD + (S)-3-Hydroxytetradecanoyl-CoA  (cytosol)
   Genes: NOEMGP_10635 or NOEMGP_14205 or NOEMGP_15045
   KEGG R04739; MetaNetX MNXR100547

18. rxn07681, EC 2.3.1.9, 2.3.1.16
   Acetyl-CoA + OPC6-CoA <-> CoA + 3-Oxo-OPC8-CoA  (cytosol)
   Genes: NOEMGP_10645 or NOEMGP_14215 or NOEMGP_15040
   KEGG R07891; MetaNetX MNXR111474

19. rxn07680, EC 1.1.1.35
   NAD + 3-Hydroxy-OPC8-CoA <-> H+ + NADH + 3-Oxo-OPC8-CoA  (cytosol)
   Genes: NOEMGP_10635 or NOEMGP_14205 or NOEMGP_15045
   KEGG R07890; MetaNetX MNXR111473

20. rxn07685, EC 2.3.1.9, 2.3.1.16
   Acetyl-CoA + OPC4-CoA <-> CoA + 3-Oxo-OPC6-CoA  (cytosol)
   Genes: NOEMGP_10645 or NOEMGP_14215 or NOEMGP_15040
   KEGG R07895; MetaNetX MNXR111478

21. rxn07684, EC 1.1.1.35
   NAD + 3-Hydroxy-OPC6-CoA <-> H+ + NADH + 3-Oxo-OPC6-CoA  (cytosol)
   Genes: NOEMGP_10635 or NOEMGP_14205 or NOEMGP_15045
   KEGG R07894; MetaNetX MNXR111477

22. rxn07689, EC 2.3.1.9, 2.3.1.16
   Acetyl-CoA + (+)-7-Isojasmonic acid CoA <-> CoA + 3-Oxo-OPC4-CoA  (cytosol)
   Genes: NOEMGP_10645 or NOEMGP_14215 or NOEMGP_15040
   KEGG R07899; MetaNetX MNXR111482

23. rxn07688, EC 1.1.1.35
   NAD + 3-Hydroxy-OPC4-CoA <-> H+ + NADH + 3-Oxo-OPC4-CoA  (cytosol)
   Genes: NOEMGP_10635 or NOEMGP_14205 or NOEMGP_15045
   KEGG R07898; MetaNetX MNXR111481

24. rxn07727, EC 2.3.1.9, 2.3.1.16
   Acetyl-CoA + (4Z,7Z,10Z,13Z,16Z,19Z)-Docosahexaenoyl-CoA <-> CoA + (6Z,9Z,12Z,15Z,18Z,21Z)-3-Oxotetracosahexa-6,9,12,15,18,21-enoyl-CoA  (cytosol)
   Genes: NOEMGP_10645 or NOEMGP_14215 or NOEMGP_15040
   KEGG R07937; MetaNetX MNXR111520

25. rxn07743, EC 2.3.1.9, 2.3.1.16
   Acetyl-CoA + (4Z,7Z,10Z,13Z,16Z)-Docosapentaenoyl-CoA <-> CoA + (6Z,9Z,12Z,15Z,18Z)-3-Oxotetracosapenta-6,9,12,15,18-enoyl-CoA  (cytosol)
   Genes: NOEMGP_10645 or NOEMGP_14215 or NOEMGP_15040
   KEGG R07953; MetaNetX MNXR111536

26. 7-methyl-3-oxo-6-octenoyl-CoA:acetyl-CoA C-acyltransferase, EC 2.3.1.9, 2.3.1.16
   CoA + 7-Methyl-3-oxo-6-octenoyl-CoA <-> Acetyl-CoA + 5-Methylhex-4-enoyl-CoA  (cytosol)
   Genes: NOEMGP_10645 or NOEMGP_14215 or NOEMGP_15040
   KEGG R08091; MetaNetX MNXR111670

27. 3-methylcrotonyl-CoA:acetyl-CoA C-acyltransferase, EC 2.3.1.9, 2.3.1.16
   CoA + 5-Methyl-3-oxo-4-hexenoyl-CoA <-> H+ + Acetyl-CoA + Dimethylacryloyl-CoA  (cytosol)
   Genes: NOEMGP_10645 or NOEMGP_14215 or NOEMGP_15040
   KEGG R08095; MetaNetX MNXR111674

28. (S)-3-Hydroxybutanoyl-CoA:NAD+ oxidoreductase, EC 1.1.1.35
   NAD + (S)-3-Hydroxybutyryl-CoA <-> H+ + NADH + Acetoacetyl-CoA  (cytosol)
   Genes: NOEMGP_10635 or NOEMGP_14205 or NOEMGP_15045
   KEGG R01975; MetaNetX MNXR100541

29. 3alpha,7alpha,24-trihydroxy-5beta-cholestanoyl-CoA:NAD+ oxidoreductase, EC 1.1.1.35
   NAD + 3alpha,7alpha,24-Trihydroxy-5beta-cholestanoyl-CoA <-> H+ + NADH + 3alpha,7alpha-Dihydroxy-5beta-24-oxocholestanoyl-CoA  (cytosol)
   Genes: NOEMGP_10635 or NOEMGP_14205 or NOEMGP_15045
   KEGG R04810; MetaNetX MNXR109134

30. acetyl-CoA C-acyltransferase, putative / 3-ketoacyl-CoA thiolase, putative, EC 2.3.1.9, 2.3.1.16
   CoA + 3alpha,7alpha-Dihydroxy-5beta-24-oxocholestanoyl-CoA -> Propionyl-CoA + Chenodeoxyglycocholoyl-CoA  (cytosol)
   Genes: NOEMGP_10645 or NOEMGP_14215 or NOEMGP_15040

31. 3alpha,7alpha,12alpha-trihydroxy-5beta-cholanoyl-CoA:propanoyl-CoA C-acyltransferase, EC 2.3.1.176, 2.3.1.154
   Propionyl-CoA + Choloyl-CoA <-> CoA + 3alpha,7alpha,12alpha-Trihydroxy-5beta-24-oxocholestanoyl-CoA  (cytosol)
   KEGG R03719; MetaNetX MNXR108369

32. 3alpha,7alpha,12alpha,24-tetrahydroxy-5beta-cholestanoyl-CoA:NAD+ oxidoreductase, EC 1.1.1.35
   NAD + 3alpha,7alpha,12alpha,24-Tetrahydroxy-5beta-cholestanoyl-CoA <-> H+ + NADH + 3alpha,7alpha,12alpha-Trihydroxy-5beta-24-oxocholestanoyl-CoA  (cytosol)
   Genes: NOEMGP_10635 or NOEMGP_14205 or NOEMGP_15045
   KEGG R04812; MetaNetX MNXR109136

33. 3alpha,7alpha,12alpha,24-tetrahydroxy-5beta-cholestanoyl-CoA:NAD+ oxidoreductase, EC 1.1.1.35
   NAD + (24R,25R)-3alpha,7alpha,12alpha,24-Tetrahydroxy-5beta-cholestan-26- oyl-CoA <-> H+ + NADH + 3alpha,7alpha,12alpha-Trihydroxy-5beta-24-oxocholestanoyl-CoA  (cytosol)
   Genes: NOEMGP_10635 or NOEMGP_14205 or NOEMGP_15045

34. 4,8,12-Trimethyltridecanoyl-CoA:propanoyl-CoA C2-4,8,12-trimethyltridecanoyltransferase, EC 2.3.1.176, 2.3.1.154
   Propionyl-CoA + 4,8,12-Trimethyltridecanoyl-CoA <-> CoA + 3-Oxopristanoyl-CoA  (cytosol)
   KEGG R05330; MetaNetX MNXR109488

35. Propanoyl-CoA:acetyl-CoA C-acyltransferase, EC 2.3.1.176, 2.3.1.154
   Propionyl-CoA + Chenodeoxycholoyl-CoA <-> CoA + 3alpha,7alpha-Dihydroxy-5beta-24-oxocholestanoyl-CoA  (cytosol)
   KEGG R04811; MetaNetX MNXR109135

36. (3S)-3-Hydroxyacyl-CoA:NAD+ oxidoreductase, EC 1.1.1.35
   NAD + (Hydroxymethylphenyl)succinyl-CoA <-> H+ + NADH + Benzoylsuccinyl-CoA  (cytosol)
   Genes: NOEMGP_10635 or NOEMGP_14205 or NOEMGP_15045
   KEGG R05575; MetaNetX MNXR109693

37. (S)-3-hydroxyacyl-CoA:NAD+ oxidoreductase, EC 1.1.1.35
   H+ + NADH + 3-Oxoadipyl-CoA -> NAD + (3S)-3-Hydroxyadipyl-CoA  (cytosol)
   Genes: NOEMGP_10635 or NOEMGP_14205 or NOEMGP_15045
   KEGG R06941; MetaNetX MNXR100555

38. 3-hydroxy-5-methylhex-4-enoyl-CoA:NAD+ oxidoreductase, EC 1.1.1.35
   NAD + 3-Hydroxy-5-methylhex-4-enoyl-CoA <-> H+ + NADH + 5-Methyl-3-oxo-4-hexenoyl-CoA  (cytosol)
   Genes: NOEMGP_10635 or NOEMGP_14205 or NOEMGP_15045
   KEGG R08094; MetaNetX MNXR111673

39. 3-hydroxyacyl-CoA dehydrogenase (3-oxooctadecanoyl-CoA), EC 1.1.1.35
   NAD + (S)-3-Hydroxyoctadecanoyl-CoA -> H+ + NADH + 3-Oxostearoyl-CoA  (cytosol)
   Genes: NOEMGP_10635 or NOEMGP_14205 or NOEMGP_15045

40. 3-ketoacyl-CoA thiolase, EC 2.3.1.9, 2.3.1.16
   CoA + 3-Oxostearoyl-CoA -> H+ + Acetyl-CoA + Palmitoyl-CoA  (cytosol)
   Genes: NOEMGP_10645 or NOEMGP_14215 or NOEMGP_15040

41. 3-Hydroxy-2-methylpropanoate:NAD+ oxidoreductase, EC 1.1.1.35
   NAD + (2R)-3-hydroxy-2-methylpropanoate <-> H+ + NADH + (2S)-2-methyl-3-oxopropanoate  (cytosol)
   Genes: NOEMGP_10635 or NOEMGP_14205 or NOEMGP_15045

Genes: NOEMGP_10645, NOEMGP_14215, NOEMGP_15040, NOEMGP_10635, NOEMGP_14205, NOEMGP_15045

Subsystem: cholesterol degradation to androstenedione I (cholesterol oxidase)